One subsystem of model_glucose_galactose (bioasp/seed2lp), a genome-scale metabolic model of Escherichia coli str. K-12 substr. MG1655: 15 reactions and 15 genes.
The model file names no subsystems; reactions are grouped by the subsystem or pathway that their identifiers have in BiGG, VMH, KEGG or MetaCyc, so a group may be only a fragment of its pathway.

reaction | equation | compartment | EC | gene rule | PMID
Homoserine O-succinyltransferase | L-Homoserine + Succinyl-CoA => CoA + O-Succinyl-L-homoserine | cytosol | 2.3.1.46 | metA | -
O-succinylhomoserine lyase (L-cysteine) | L-Cysteine + O-Succinyl-L-homoserine => L-Cystathionine + H+ + Succinate | cytosol | 2.5.1.48 | metB | -
Cystathionine b-lyase | L-Cystathionine + H2O => L-Homocysteine + Ammonium + Pyruvate | cytosol | 4.4.1.8 | malY or metC | -
Homocysteine S-methyltransferase | S-Adenosyl-L-methionine + L-Homocysteine => S-Adenosyl-L-homocysteine + H+ + L-Methionine | cytosol | 2.1.1.10 | mmuM | -
S-adenosylhomocysteine nucleosidase | S-Adenosyl-L-homocysteine + H2O => Adenine + S-Ribosyl-L-homocysteine | cytosol | 3.2.2.9 | mtn | -
S-ribosylhomocysteine cleavage enzyme | S-Ribosyl-L-homocysteine => 4,5-dihydroxy-2,3-pentanedione + L-Homocysteine | cytosol | 4.4.1.21 | luxS | -
4,5-dihydroxy-2,3-pentanedione cyclization (spontaneous) | 4,5-dihydroxy-2,3-pentanedione => (2R,4S)-2-methyl-2,4-dihydroxydihydrofuran-3-one | cytosol | - | none (spontaneous) | -
(2R,4S)-2-methyl-2,3,3,4-tetrahydroxytetrahydrofuran synthesis (spontaneous) | H2O + (2R,4S)-2-methyl-2,4-dihydroxydihydrofuran-3-one => (2R,4S)-2-methyl-2,3,3,4-tetrahydroxytetrahydrofuran | cytosol | - | none (spontaneous) | -
Homocysteine Methyltransferase | L-Homocysteine + S-Methyl-L-methionine => H+ + 2 L-Methionine | cytosol | 2.1.1.10 | mmuM | -
Methionine adenosyltransferase | ATP + H2O + L-Methionine => S-Adenosyl-L-methionine + Phosphate + Diphosphate | cytosol | 2.5.1.6 | metK | -
Methionine oxidation (spontaneous) | Hydrogen peroxide + L-Methionine => H2O + L-Methionine Sulfoxide | cytosol | - | none (spontaneous) | -
L-methionine-S-oxide reductase | L-Methionine Sulfoxide + Reduced thioredoxin => H2O + L-Methionine + Oxidized thioredoxin | cytosol | 1.8.4.14, 1.8.4.13 | (msrA and trxC) or (msrA and trxA) or (bisC and trxC) or (bisC and trxA) | -
Methionine oxidation 2 (spontaneous) | Hydrogen peroxide + L-Methionine => H2O + L-methionine-R-sulfoxide | cytosol | - | none (spontaneous) | -
L-methionine-R-sulfoxide reductase | L-methionine-R-sulfoxide + Reduced thioredoxin => H2O + L-Methionine + Oxidized thioredoxin | cytosol | 1.8.4.14 | (msrB and trxC) or (msrB and trxA) | -
Methionine synthase | 5-Methyltetrahydrofolate + L-Homocysteine => H+ + L-Methionine + 5,6,7,8-Tetrahydrofolate | cytosol | 2.1.1.13 | metH or metE | -

Subsystem: Methionine Metabolism